One subsystem of 1244529.3 (emmamglass/PATHGENN), a genome-scale metabolic model of Campylobacter fetus subsp. testudinum Sp3: 16 reactions and 22 genes.
The model file names no subsystems; reactions are grouped by the subsystem or pathway that their identifiers have in BiGG, VMH, KEGG or MetaCyc, so a group may be only a fragment of its pathway.
Identifiers like camp:CFT03427_0594 are KEGG genes, often of other species, which seem to stand in for this genome's matching genes.

reaction | equation | compartment | EC | gene rule | PMID
4-hydroxy-3-polyprenylbenzoate carboxy-lyase | 2-Polyprenylphenol + CO2 <-> 4-Hydroxy-3-polyprenylbenzoate + H+ | cytosol | 4.1.1.- | camp:CFT03427_0594 or camp:CFT03427_1614 | -
Polyisopentenylpyrolinate:4-hydroxybenzoate nonaprenyltransferase | Polyprenyl diphosphate + 4-Hydroxybenzoate <-> PPi + H+ + 4-Hydroxy-3-polyprenylbenzoate | cytosol | 2.5.1.-, 2.5.1.39 | camp:CFT03427_0225 | -
R08588 | Dehypoxanthine futalosine -> Cyclic de-hypoxanthine futalosine + 2 H+ | cytosol | 1.21.-.- | aar:Acear_0509 or camp:CFT03427_0795 | -
R08774 | 2-Polyprenyl-6-methoxy-1,4-benzoquinone + S-Adenosyl-L-methionine <-> 2-Polyprenyl-3-methyl-6-methoxy-1,4-benzoquinone + S-Adenosyl-homocysteine + H+ | cytosol | 2.1.1.201 | aoe:Clos_1084 or fsi:Flexsi_2324 or crs:FQB35_03005 or splk:AV944_06470 or cia:BEN51_02290 or nwa:Nwat_0856 or camp:CFT03427_0263 | -
S-Adenosyl-L-Methione:Demethylmenaquinone Methyltransferase | 2dmmq7 + S-Adenosyl-L-methionine <-> S-Adenosyl-homocysteine + H+ + mql7 | cytosol | 2.1.1.163 | aoe:Clos_1084 or fsi:Flexsi_2324 or crs:FQB35_03005 or splk:AV944_06470 or cia:BEN51_02290 or nwa:Nwat_0856 or camp:CFT03427_0263 | -
S-adenosyl-L-methione:demethylmenaquinol methyltransferase | Demethylmenaquinol + S-Adenosyl-L-methionine <-> S-Adenosyl-homocysteine + H+ + Menaquinol | cytosol | 2.1.1.163 | aoe:Clos_1084 or fsi:Flexsi_2324 or crs:FQB35_03005 or splk:AV944_06470 or cia:BEN51_02290 or nwa:Nwat_0856 or camp:CFT03427_0263 | -
R05614 | 2-Octaprenyl-3-methyl-5-hydroxy-6-methoxy-1,4-benzoquinone + S-Adenosyl-L-methionine <-> Ubiquinone-8 + S-Adenosyl-homocysteine + 3 H+ | cytosol | 2.1.1.64 | blau:DQQ01_10870 or egm:AYC65_00615 or cff:CFF8240_1609 or camz:CVIC12175_0625 or apm:HIMB5_00011460 or cvo:CVOL_0041 or loki:Lokiarch_15550 | -
S-Adenosyl-L-Methionine:3-(All-Trans-Octaprenyl)Benzene-1,2-Diol 2-O-Methyltransferase | 2-Octaprenyl-6-hydroxyphenol + S-Adenosyl-L-methionine <-> 2-Octaprenyl-6-methoxyphenol + S-Adenosyl-homocysteine + H+ | cytosol | 2.1.1.222 | blau:DQQ01_10870 or egm:AYC65_00615 or cff:CFF8240_1609 or camz:CVIC12175_0625 or apm:HIMB5_00011460 or cvo:CVOL_0041 or loki:Lokiarch_15550 | -
S-Adenosyl-L-Methionine:3-Polyprenylcatechol 1-O-Methyltransferase; | 3-Polyprenylcatechol + S-Adenosyl-L-methionine <-> 2-Polyprenyl-6-methoxyphenol + S-Adenosyl-homocysteine + H+ | cytosol | 2.1.1.-, 2.1.1.222 | blau:DQQ01_10870 or egm:AYC65_00615 or cff:CFF8240_1609 or camz:CVIC12175_0625 or apm:HIMB5_00011460 or cvo:CVOL_0041 or loki:Lokiarch_15550 | -
R08781 | 2-Polyprenyl-3-methyl-5-hydroxy-6-methoxy-1,4-benzoquinone + S-Adenosyl-L-methionine <-> S-Adenosyl-homocysteine + Q | cytosol | 2.1.1.114, 2.1.1.64 | blau:DQQ01_10870 or egm:AYC65_00615 or cff:CFF8240_1609 or camz:CVIC12175_0625 or apm:HIMB5_00011460 or cvo:CVOL_0041 or loki:Lokiarch_15550 | -
Nadh:Menaquinone Oxidoreductase | NADH + H+ + mql7 <-> NAD + Menaquinol | cytosol | 1.6.5.2 | bcz:BCE33L3128 | -
rxn03397_c | 2-Octaprenyl-6-methoxy-1,4-benzoquinone + S-Adenosyl-L-methionine -> 2-Octaprenyl-3-methyl-6-methoxy-1,4-benzoquinone + S-Adenosyl-homocysteine + H+ | cytosol | 2.1.1.201 | aoe:Clos_1084 or fsi:Flexsi_2324 or crs:FQB35_03005 or splk:AV944_06470 or cia:BEN51_02290 or nwa:Nwat_0856 or camp:CFT03427_0263 | -
rxn04674 | Demethylphylloquinone + S-Adenosyl-L-methionine -> Vitamin K1 + S-Adenosyl-homocysteine + H+ | cytosol | 2.1.1.163 | aoe:Clos_1084 or fsi:Flexsi_2324 or crs:FQB35_03005 or splk:AV944_06470 or cia:BEN51_02290 or nwa:Nwat_0856 or camp:CFT03427_0263 | -
All-Trans-Octaprenyl-Diphosphate:4-Hydroxybenzoate 3-Octaprenyltransferase | 4-Hydroxybenzoate + Farnesylfarnesylgeraniol -> 3-Octaprenyl-4-hydroxybenzoate + PPi + H+ | cytosol | 2.5.1.-, 2.5.1.39 | camp:CFT03427_0225 | -
Tyrosine Transaminase | L-Tyrosine + 2-Oxoglutarate <-> p-hydroxyphenylpyruvate + L-Glutamate | cytosol | 2.6.1.1, 2.6.1.5, 2.6.1.57 | cfp:CR44_01385 or cfp:CR44_04540 | -
chorismate pyruvate-lyase (4-hydroxybenzoate-forming) | Pyruvate + 4-Hydroxybenzoate -> Chorismate | cytosol | 4.1.3.40 | - | -

Genes: camp:CFT03427_0594, camp:CFT03427_1614, aar:Acear_0509, camp:CFT03427_0795, aoe:Clos_1084, fsi:Flexsi_2324, crs:FQB35_03005, splk:AV944_06470, cia:BEN51_02290, nwa:Nwat_0856, camp:CFT03427_0263, camp:CFT03427_0225, cfp:CR44_01385, cfp:CR44_04540, blau:DQQ01_10870, egm:AYC65_00615, cff:CFF8240_1609, camz:CVIC12175_0625, apm:HIMB5_00011460, cvo:CVOL_0041, loki:Lokiarch_15550, bcz:BCE33L3128

Subsystem: Ubiquinone and other terpenoid-quinone biosynthesis